A KEGG organism pathway
Organism: Saccharolobus islandicus M.16.27 (Prokaryotes > Archaea > Thermoproteota > Saccharolobus)
Projected from a reference pathway through KEGG orthologs, so not all of it need apply to this organism.

Reactions:
* trans-Cinnamate => cis-3-(3-Carboxyethenyl)-3,5-cyclohexadiene-1,2-diol. trans-Cinnamate + Oxygen + NADH + H+ <=> cis-3-(3-Carboxyethenyl)-3,5-cyclohexadiene-1,2-diol + NAD+ (R06783, EC 1.14.12.19). Catalysed by 3-phenylpropionate/trans-cinnamate dioxygenase ferredoxin reductase component: M1627_0334.
* Phenylacetic acid => Phenylacetyl-CoA. ATP + Phenylacetic acid + CoA <=> AMP + Diphosphate + Phenylacetyl-CoA (R02539, EC 6.2.1.30). Catalysed by phenylacetate-CoA ligase: M1627_2739.
* 5-Carboxy-2-pentenoyl-CoA => (3S)-3-Hydroxyadipyl-CoA. 5-Carboxy-2-pentenoyl-CoA + H2O <=> (3S)-3-Hydroxyadipyl-CoA (R06942, EC 4.2.1.17). Catalysed by enoyl-CoA hydratase: M1627_2742.
* Phenylpropanoate => cis-3-(Carboxy-ethyl)-3,5-cyclo-hexadiene-1,2-diol. Phenylpropanoate + Oxygen + NADH + H+ <=> cis-3-(Carboxy-ethyl)-3,5-cyclo-hexadiene-1,2-diol + NAD+ (R06782, EC 1.14.12.19). Catalysed by 3-phenylpropionate/trans-cinnamate dioxygenase ferredoxin reductase component: M1627_0334.
* Phenylacetyl-CoA => Phenylacetic acid. Phenylacetyl-CoA + H2O <=> Phenylacetic acid + CoA (R09840, EC 3.1.2.-). Catalysed by acyl-CoA thioesterase: M1627_2744.
* Phenylpyruvate <=> L-Phenylalanine. L-Phenylalanine + 2-Oxoglutarate <=> Phenylpyruvate + L-Glutamate (R00694, EC 2.6.1.1, 2.6.1.9). Catalysed by aspartate aminotransferase: M1627_1375; histidinol-phosphate aminotransferase: M1627_1772.
* 2-Phenylacetamide => Phenylacetic acid. 2-Phenylacetamide + H2O <=> Phenylacetic acid + Ammonia (R02540, EC 3.5.1.4). Catalysed by amidase: M1627_0353.

This pathway is Phenylalanine metabolism - Saccharolobus islandicus M.16.27.
KEGG pathway sim00360
Class: Metabolism > Amino acid metabolism
